Pathway: Flagellar assembly - Curtobacterium sp. MR_MD2014
KEGG pathway cum02040
Organism: Curtobacterium sp. MR_MD2014 (Prokaryotes > Bacteria > Actinomycetota > Curtobacterium)
Genes are placed on KEGG's reference pathway by orthology. The organism may not use every step.
Class: Cellular Processes > Cell motility

[Genes]
- NI26_07435: flagellar hook-basal body protein FliE [K02408]
- NI26_07440: flagellar M-ring protein FliF [K02409]
- NI26_07445: flagellar motor switch protein FliG [K02410]
- NI26_07450: hypothetical protein [K02411]
- NI26_07455: ATP synthase [K02412; EC 7.4.2.8]
- NI26_07460: hypothetical protein [K02413]
- NI26_07705: surface presentation of antigens (SPOA) protein [K02416]
- NI26_07710: flagellar motor switch protein FliN [K02417]
- NI26_07715: hypothetical protein [K02418]
- NI26_07720: flagellar biosynthesis protein flip [K02419]
- fliQ (NI26_07725): flagellar biosynthesis protein FliQ [K02420]
- NI26_07730: flagellar biosynthesis protein FliR [K02421]
- flhA (NI26_07740): flagellar biosynthesis protein FlhA [K02400]
- NI26_07735: type III secretion protein [K02401]
- NI26_07425: flagellar basal-body rod protein FlgB [K02387]
- NI26_07430: flagellar basal body rod protein FlgG [K02388]
- NI26_07475: flagellar hook capping protein [K02389]
- NI26_07480: flagellar hook protein [K02390]
- NI26_07390: flagellar hook protein FlgK [K02396]
- NI26_07385: hypothetical protein [K02397]
- NI26_07405: flagellin [K02406]
- NI26_07410: hypothetical protein [K02407]
- NI26_07415: flagellar protein FliS [K02422]
- NI26_07695: flagellar motor protein MotA [K02556]
- NI26_07700: hypothetical protein [K02557]
- NI26_00765: RNA polymerase sigma 70 [K03086]
- NI26_07210: RNA polymerase sigma factor [K03086]
- NI26_07400: FliA/WhiG subfamily RNA polymerase sigma-28 subunit [K02405]
